A KEGG organism pathway
Organism: Rhodovulum sp. MB263 (Prokaryotes > Bacteria > Alphaproteobacteria > Rhodovulum)
Derived from the reference map by orthology, which does not show that the pathway is active here.

## Genes
  B5V46_14090: endonuclease III [K10773; EC 3.2.2.-, 4.2.99.18]
  B5V46_01865: A/G-specific adenine glycosylase [K03575; EC 3.2.2.31]
  B5V46_16610: DNA-formamidopyrimidine glycosylase [K10563; EC 3.2.2.23, 4.2.99.18]
  B5V46_06705: 3-methyladenine DNA glycosylase [K01247; EC 3.2.2.21]
  B5V46_11955: DNA-3-methyladenine glycosylase [K01246; EC 3.2.2.20]
  B5V46_13690: hypothetical protein [K03649; EC 3.2.2.28]
  B5V46_12115: uracil-DNA glycosylase [K21929; EC 3.2.2.27]
  B5V46_17530: exodeoxyribonuclease III [K01142; EC 3.1.11.2]
  B5V46_09190: exodeoxyribonuclease III [K01142; EC 3.1.11.2]
  B5V46_14045: DNA polymerase I [K02335; EC 2.7.7.7]
  B5V46_03610: single-stranded-DNA-specific exonuclease RecJ [K07462; EC 3.1.-.-]
  B5V46_09550: DNA ligase (NAD(+)) LigA [K01972; EC 6.5.1.2]

This pathway is Base excision repair - Rhodovulum sp. MB263.
KEGG pathway rhm03410
Class: Genetic Information Processing > Replication and repair
